Path2Models BMID000000142823: Valine, leucine and isoleucine degradation
Organism: Pyrococcus sp. ST04
5 reactions and 17 genes.
The model assigns no subsystems; reactions are grouped by the KEGG pathway of their KEGG reaction, so a group may be only a fragment of its pathway. Arrows are two-way because the pipeline did not curate directions.

1. acetyl-CoA:acetoacetyl-CoA C-acetyltransferase (thioester-hydrolysing, carboxymethyl-forming), EC 2.3.3.10, 4.1.3.5
   H(+) + CoA + (3S)-3-hydroxy-3-methylglutaryl-CoA(5-) <-> acetoacetyl-CoA(4-) + H2O + acetyl-CoA(4-)  (intracellular)
   Genes: PY04_RS05665 [Py04_1083]

2. Acetyl-CoA:acetyl-CoA C-acetyltransferase, EC 2.3.1.16, 2.3.1.9
   CoA + acetoacetyl-CoA(4-) <-> 2 acetyl-CoA(4-)  (intracellular)
   Genes: PY04_RS05670 [Py04_1084]

3. (R)-Methylmalonyl-CoA CoA-carbonylmutase, EC 5.4.99.2
   succinyl-CoA(5-) <-> (R)-methylmalonyl-CoA(5-)  (intracellular)
   Genes: PY04_RS01055 [Py04_0199] or PY04_RS06680 [Py04_1276]

4. Methylmalonyl-CoA epimerase, EC 5.1.99.1
   (R)-methylmalonyl-CoA(5-) <-> (S)-methylmalonyl-CoA(5-)  (intracellular)
   Genes: mce [Py04_0191]

5. enzyme N6-(dihydrolipoyl)lysine:NAD+ oxidoreductase, EC 1.8.1.4
   H(+) + NADH(2-) + Enzyme N6-(lipoyl)lysine <-> dihydrolipoylprotein + NAD(+)  (intracellular)
   Genes: PY04_RS08110 [Py04_1549] or PY04_RS08115 [Py04_1550] or PY04_RS08120 [Py04_1551] or PY04_RS08125 [Py04_1552] or PY04_RS08130 [Py04_1553] or PY04_RS08135 [Py04_1554] or PY04_RS08140 [Py04_1555] or porB [Py04_1076] or porA [Py04_1077] or porD [Py04_1078] or PY04_RS05645 [Py04_1079] or porA [Py04_1080] or PY04_RS05660 [Py04_1082]